KEGGModel (opencobra/cobratoolbox): Glycosphingolipid biosynthesis - ganglio series
Organism: an organism or community that the file does not name
39 reactions.
The model file names no subsystems; reactions are grouped by the subsystem or pathway that their identifiers have in BiGG, VMH, KEGG or MetaCyc, so a group may be only a fragment of its pathway.

1. CMP-N-acetylneuraminate:lactosylceramide
   CMP-N-acetylneuraminate + LacCer ⇌ CMP C9H12N3O8P + GM3  (cytosol)

2. CMP-N-acetylneuraminate:alpha-N-acetylneuraminyl-2,3-beta-D-
   CMP-N-acetylneuraminate + GM3 ⇌ CMP C9H12N3O8P + GD3  (cytosol)

3. (N-Acetylneuraminyl)-galactosylglucosylceramide
   UDP-N-acetyl-D-galactosamine + GD3 ⇌ UDP C9H11N2O12P2 + GD2  (cytosol)

4. rxn03460
   UDPgalactose + GD2 ⇌ UDP C9H11N2O12P2 + GD1b  (cytosol)

5. rxn03466
   CMP-N-acetylneuraminate + GD1b ⇌ CMP C9H12N3O8P + GT1b  (cytosol)

6. CMP-N-acetylneuraminate:D-galactosyl-N-acetyl-D-galactosaminyl-(N-
   CMP-N-acetylneuraminate + GM1 ⇌ CMP C9H12N3O8P + GD1a  (cytosol)

7. CMP-N-acetylneuraminate:alpha-N-acetylneuraminyl-2,3-beta-D-
   CMP-N-acetylneuraminate + GD1a ⇌ CMP C9H12N3O8P + GT1a  (cytosol)

8. UDP-N-Acetyl-D-galactosamine:(N-acetylneuraminyl)-D-galactosyl--D-
   UDP-N-acetyl-D-galactosamine + LacCer ⇌ UDP C9H11N2O12P2 + GA2  (cytosol)

9. rxn03461
   UDPgalactose + GA2 ⇌ UDP C9H11N2O12P2 + GA1  (cytosol)

10. (N-Acetylneuraminyl)-galactosylglucosylceramide
   UDP-N-acetyl-D-galactosamine + GM3 ⇌ UDP C9H11N2O12P2 + GM2  (cytosol)

11. N-Acetyl-D-galactosaminyl-(N-acetylneuraminyl)-D-galactosyl-D-
   H2O + GM2 ⇌ GM3 + N-Acetyl-D-galactosamine  (cytosol)

12. N-Acetyl-D-galactosaminyl-(N-acetylneuraminyl)-D-galactosyl-D-
   H2O + GM2 ⇌ N-Acetyl-D-galactosamine + GM3  (cytosol)

13. CMP-N-acetylneuraminate:lactosylceramide
   CMP-N-acetylneuraminate + LacCer ⇌ CMP + GM3  (cytosol)

14. (N-Acetylneuraminyl)-galactosylglucosylceramide
   UDP-N-acetyl-D-galactosamine + GM3 ⇌ UDP + GM2  (cytosol)

15. UDPgalactose:N-acetyl-D-galactosaminyl-(N-acetylneuraminyl)-D-
   UDP-galactose + GM2 ⇌ UDP + GM1  (cytosol)

16. CMP-N-acetylneuraminate:D-galactosyl-N-acetyl-D-galactosaminyl-(N-
   CMP-N-acetylneuraminate + GM1 ⇌ CMP + GD1a  (cytosol)

17. CMP-N-acetylneuraminate:alpha-N-acetylneuraminyl-2,3-beta-D-
   CMP-N-acetylneuraminate + GD1a ⇌ CMP + GT1a  (cytosol)

18. R05945
   CMP-N-acetylneuraminate + GD1a ⇌ CMP + GT1aalpha  (cytosol)

19. R05944
   GDP-L-fucose + GM1 ⇌ GDP + Fucosyl-GM1  (cytosol)

20. D-Galactosyl-N-acetyl-D-galactosaminyl-(N-acetylneuraminyl)-D-
   H2O + GM1 ⇌ gal + GM2  (cytosol)

21. D-Galactosyl-N-acetyl-D-galactosaminyl-(N-acetylneuraminyl)-D-
   H2O + GM1 ⇌ gal + GM2  (cytosol)

22. UDPgalactose:N-acetyl-D-galactosaminyl-(N-acetylneuraminyl)-D-
   UDPgalactose + GM2 ⇌ UDP C9H11N2O12P2 + GM1  (cytosol)

23. CMP-N-acetylneuraminate:alpha-N-acetylneuraminyl-2,3-beta-D-
   CMP-N-acetylneuraminate + GM3 ⇌ CMP + GD3  (cytosol)

24. (N-Acetylneuraminyl)-galactosylglucosylceramide
   UDP-N-acetyl-D-galactosamine + GD3 ⇌ UDP + GD2  (cytosol)

25. rxn03460
   UDP-galactose + GD2 ⇌ UDP + GD1b  (cytosol)

26. rxn03466
   CMP-N-acetylneuraminate + GD1b ⇌ CMP + GT1b  (cytosol)

27. R05950
   CMP-N-acetylneuraminate + GT1b ⇌ CMP + GQ1b  (cytosol)

28. R05951
   CMP-N-acetylneuraminate + GT1b ⇌ CMP + GQ1balpha  (cytosol)

29. R05947
   CMP-N-acetylneuraminate + GD3 ⇌ CMP + GT3  (cytosol)

30. R05952
   UDP-N-acetyl-D-galactosamine + GT3 ⇌ UDP + GT2  (cytosol)

31. R05953
   UDP-galactose + GT2 ⇌ UDP + GT1c  (cytosol)

32. R05954
   CMP-N-acetylneuraminate + GT1c ⇌ CMP + GQ1c  (cytosol)

33. R05955
   CMP-N-acetylneuraminate + GQ1c ⇌ CMP + GP1c  (cytosol)

34. UDP-N-Acetyl-D-galactosamine:(N-acetylneuraminyl)-D-galactosyl--D-
   UDP-N-acetyl-D-galactosamine + LacCer ⇌ UDP + GA2  (cytosol)

35. rxn03461
   UDP-galactose + GA2 ⇌ UDP + GA1  (cytosol)

36. R05957
   CMP-N-acetylneuraminate + GA1 ⇌ CMP + GM1b  (cytosol)

37. R05958
   CMP-N-acetylneuraminate + GM1b ⇌ CMP + GD1c  (cytosol)

38. R05959
   CMP-N-acetylneuraminate + GM1b ⇌ CMP + GD1a  (cytosol)

39. CMP-N-acetylneuraminate:lactosylceramide
   CMP-N-acetylneuraminate + LacCer ⇌ CMP + GM3  (cytosol)